Terpenoid backbone biosynthesis in Lactobacillus sp. HMSC066G01
Subsystem of Lactobacillus sp. HMSC066G01 (Tjmoutinho/Lactobacillus), a genome-scale metabolic model of Lactobacillus sp. HMSC066G01. It holds 9 reactions and 10 genes.
The model file names no subsystems; reactions are grouped by the subsystem or pathway that their identifiers have in BiGG, VMH, KEGG or MetaCyc, so a group may be only a fragment of its pathway.

reaction | equation | compartment | EC | gene rule | PMID
ATP:(R)-mevalonate 5-phosphotransferase | ATP + Mevalonic acid <=> ADP + H+ + 5-phosphomevalonate | cytosol | 2.7.1.36 | 1739342_._3_._peg_._786 | -
ATP:(R)-5-phosphomevalonate phosphotransferase | ATP + H+ + 5-phosphomevalonate <=> ADP + 5-diphosphomevalonate | cytosol | 2.7.4.2 | 1739342_._3_._peg_._2124 | -
ATP:(R)-5-diphosphomevalonate carboxy-lyase (adding ATP; isopentenyl-diphosphate-forming) | ATP + 5-diphosphomevalonate => ADP + Phosphate + CO2 + Isopentenyldiphosphate | cytosol | 4.1.1.33 | 1739342_._3_._peg_._785 | -
trans,trans-Farnesyl-diphosphate:isopentenyl-diphosphate farnesyltranstransferase | Isopentenyldiphosphate + Farnesyldiphosphate => PPi + H+ + Geranylgeranyl diphosphate | cytosol | 2.5.1.29 | (1739342_._3_._peg_._2225 or 1739342_._3_._peg_._417) or 1739342_._3_._peg_._2226 | -
Isopentenyl-diphosphate delta3-delta2-isomerase | Isopentenyldiphosphate <=> DMAPP | cytosol | 5.3.3.2 | 1739342_._3_._peg_._784 | -
Dimethylallyl-diphosphate:isopentenyl-diphosphate | Isopentenyldiphosphate + DMAPP => PPi + H+ + Geranyldiphosphate | cytosol | 2.5.1.1 | 1739342_._3_._peg_._1129 | -
Geranyl-diphosphate:isopentenyl-diphosphate geranyltrans-transferase | Isopentenyldiphosphate + Geranyldiphosphate => PPi + H+ + Farnesyldiphosphate | cytosol | 2.5.1.10 | 1739342_._3_._peg_._1129 or 1739342_._3_._peg_._1129 | -
Undecaprenyl diphosphate synthase | 8 Isopentenyldiphosphate + Farnesyldiphosphate <=> 8 PPi + 8 H+ + Bactoprenyl diphosphate | cytosol | 2.5.1.31 | 1739342_._3_._peg_._1185 | -
(R)-Mevalonate:NAD+ oxidoreductase (CoA-acetylating) | 2 NAD + CoA + Mevalonic acid <=> 2 NADH + 2 H+ + HMG-CoA | cytosol | 1.1.1.88 | 1739342_._3_._peg_._1939 | -